Reactions with no subsystem in Rhodotorula toruloides NP11 (part 3 of 5)
Subsystem of Rhodosporidium toruloides-GEM_v1.3.0 (ranaabarghout/kinGEMs), a genome-scale metabolic model of Rhodotorula toruloides NP11. It holds 971 reactions and 253 genes.

reaction | equation | compartment | EC | gene rule | PMID
t_0524: PI synthase (1-16:0, 2-18:3), endoplasmic reticulum membrane | CDP-diacylglycerol (1-16:0, 2-18:3) + myo-inositol → 1-phosphatidyl-1D-myo-inositol (1-16:0, 2-18:3) + H+ + CMP | endoplasmic reticulum membrane | - | RHTO_02741 | -
t_0548: PS synthase (1-16:0, 2-18:3), endoplasmic reticulum membrane | CDP-diacylglycerol (1-16:0, 2-18:3) + L-serine → phosphatidyl-L-serine (1-16:0, 2-18:3) + H+ + CMP | endoplasmic reticulum membrane | - | RHTO_00574 | -
t_0099_reverse | CDP-diacylglycerol (1-16:0, 2-18:3) + diphosphate → phosphatidate (1-16:0, 2-18:3) + H+ + CTP | endoplasmic reticulum membrane | - | RHTO_01718 | -
t_0302: PA phosphatase (1-16:0, 2-18:3), endoplasmic reticulum membrane | phosphatidate (1-16:0, 2-18:3) + H2O → diglyceride (1-16:0, 2-18:3) + phosphate | endoplasmic reticulum membrane | - | RHTO_04894 | -
t_0187: diacylglycerol acyltransferase (1-16:0, 2-18:3, 3-16:0), endoplasmic reticulum membrane | diglyceride (1-16:0, 2-18:3) + palmitoyl-CoA → triglyceride (1-16:0, 2-18:3, 3-16:0) + CoA | endoplasmic reticulum membrane | - | RHTO_00726 or RHTO_01962 | -
t_0188: diacylglycerol acyltransferase (1-16:0, 2-18:3, 3-18:0), endoplasmic reticulum membrane | diglyceride (1-16:0, 2-18:3) + stearoyl-CoA → triglyceride (1-16:0, 2-18:3, 3-18:0) + CoA | endoplasmic reticulum membrane | - | RHTO_00726 or RHTO_01962 | -
t_0189: diacylglycerol acyltransferase (1-16:0, 2-18:3, 3-18:1), endoplasmic reticulum membrane | diglyceride (1-16:0, 2-18:3) + oleoyl-CoA → triglyceride (1-16:0, 2-18:3, 3-18:1) + CoA | endoplasmic reticulum membrane | - | RHTO_00726 or RHTO_01962 | -
t_0221: ethanolaminephosphotransferase (1-16:0, 2-18:3), endoplasmic reticulum membrane | diglyceride (1-16:0, 2-18:3) + CDP-ethanolamine → phosphatidylethanolamine (1-16:0, 2-18:3) + H+ + CMP | endoplasmic reticulum membrane | - | RHTO_06571 | -
t_0353: PE (1-16:0, 2-18:3) diacylglycerol (1-16:0, 2-18:3) acyltransferase, endoplasmic reticulum membrane | diglyceride (1-16:0, 2-18:3) + phosphatidylethanolamine (1-16:0, 2-18:3) → triglyceride (1-16:0, 2-18:3, 3-18:3) + 1-acylglycerophosphoethanolamine (16:0) | endoplasmic reticulum membrane | - | RHTO_01945 | -
t_0323_reverse | triglyceride (1-16:0, 2-18:3, 3-18:3) + 1-acylglycerophosphocholine (18:0) → diglyceride (1-16:0, 2-18:3) + phosphatidylcholine (1-18:0, 2-18:3) | endoplasmic reticulum membrane | - | RHTO_01945 | -
t_0323: PC (1-18:0, 2-18:3) diacylglycerol (1-16:0, 2-18:3) acyltransferase, endoplasmic reticulum membrane | diglyceride (1-16:0, 2-18:3) + phosphatidylcholine (1-18:0, 2-18:3) → triglyceride (1-16:0, 2-18:3, 3-18:3) + 1-acylglycerophosphocholine (18:0) | endoplasmic reticulum membrane | - | RHTO_01945 | -
t_0353_reverse | triglyceride (1-16:0, 2-18:3, 3-18:3) + 1-acylglycerophosphoethanolamine (16:0) → diglyceride (1-16:0, 2-18:3) + phosphatidylethanolamine (1-16:0, 2-18:3) | endoplasmic reticulum membrane | - | RHTO_01945 | -
t_0359: PE (1-18:0, 2-18:3) diacylglycerol (1-16:0, 2-18:3) acyltransferase, endoplasmic reticulum membrane | diglyceride (1-16:0, 2-18:3) + phosphatidylethanolamine (1-18:0, 2-18:3) → triglyceride (1-16:0, 2-18:3, 3-18:3) + 1-acylglycerophosphoethanolamine (18:0) | endoplasmic reticulum membrane | - | RHTO_01945 | -
t_0360_reverse | triglyceride (1-18:0, 2-18:1, 3-18:1) + 1-acylglycerophosphoethanolamine (18:0) → diglyceride (1-18:0, 2-18:1) + phosphatidylethanolamine (1-18:0, 2-18:1) | endoplasmic reticulum membrane | - | RHTO_01945 | -
t_0112: cholinephosphotransferase (1-18:0, 2-18:1), endoplasmic reticulum membrane | diglyceride (1-18:0, 2-18:1) + CDP-choline → H+ + CMP + phosphatidylcholine (1-18:0, 2-18:1) | endoplasmic reticulum membrane | - | RHTO_00276 | -
t_0324: PC (1-18:0, 2-18:1) diacylglycerol (1-18:0, 2-18:1) acyltransferase, endoplasmic reticulum membrane | diglyceride (1-18:0, 2-18:1) + phosphatidylcholine (1-18:0, 2-18:1) → triglyceride (1-18:0, 2-18:1, 3-18:1) + 1-acylglycerophosphocholine (18:0) | endoplasmic reticulum membrane | - | RHTO_01945 | -
t_0324_reverse | triglyceride (1-18:0, 2-18:1, 3-18:1) + 1-acylglycerophosphocholine (18:0) → diglyceride (1-18:0, 2-18:1) + phosphatidylcholine (1-18:0, 2-18:1) | endoplasmic reticulum membrane | - | RHTO_01945 | -
t_0166: DAG kinase (1-18:0, 2-18:1), endoplasmic reticulum membrane | diglyceride (1-18:0, 2-18:1) + CTP → H+ + phosphatidate (1-18:0, 2-18:1) + CDP | endoplasmic reticulum membrane | - | RHTO_06970 | -
t_0100: CDP-diacylglycerol synthase (1-18:0, 2-18:1), endoplasmic reticulum membrane | H+ + phosphatidate (1-18:0, 2-18:1) + CTP → diphosphate + CDP-diacylglycerol (1-18:0, 2-18:1) | endoplasmic reticulum membrane | - | RHTO_01718 | -
t_0525: PI synthase (1-18:0, 2-18:1), endoplasmic reticulum membrane | CDP-diacylglycerol (1-18:0, 2-18:1) + myo-inositol → H+ + CMP + 1-phosphatidyl-1D-myo-inositol (1-18:0, 2-18:1) | endoplasmic reticulum membrane | - | RHTO_02741 | -
t_0549: PS synthase (1-18:0, 2-18:1), endoplasmic reticulum membrane | CDP-diacylglycerol (1-18:0, 2-18:1) + L-serine → H+ + CMP + phosphatidyl-L-serine (1-18:0, 2-18:1) | endoplasmic reticulum membrane | - | RHTO_00574 | -
t_0100_reverse | diphosphate + CDP-diacylglycerol (1-18:0, 2-18:1) → H+ + phosphatidate (1-18:0, 2-18:1) + CTP | endoplasmic reticulum membrane | - | RHTO_01718 | -
t_0303: PA phosphatase (1-18:0, 2-18:1), endoplasmic reticulum membrane | H2O + phosphatidate (1-18:0, 2-18:1) → phosphate + diglyceride (1-18:0, 2-18:1) | endoplasmic reticulum membrane | - | RHTO_04894 | -
t_0190: diacylglycerol acyltransferase (1-18:0, 2-18:1, 3-16:0), endoplasmic reticulum membrane | palmitoyl-CoA + diglyceride (1-18:0, 2-18:1) → CoA + triglyceride (1-18:0, 2-18:1, 3-16:0) | endoplasmic reticulum membrane | - | RHTO_00726 or RHTO_01962 | -
t_0191: diacylglycerol acyltransferase (1-18:0, 2-18:1, 3-18:0), endoplasmic reticulum membrane | stearoyl-CoA + diglyceride (1-18:0, 2-18:1) → CoA + triglyceride (1-18:0, 2-18:1, 3-18:0) | endoplasmic reticulum membrane | - | RHTO_00726 or RHTO_01962 | -
t_0192: diacylglycerol acyltransferase (1-18:0, 2-18:1, 3-18:1), endoplasmic reticulum membrane | oleoyl-CoA + diglyceride (1-18:0, 2-18:1) → CoA + triglyceride (1-18:0, 2-18:1, 3-18:1) | endoplasmic reticulum membrane | - | RHTO_00726 or RHTO_01962 | -
t_0222: ethanolaminephosphotransferase (1-18:0, 2-18:1), endoplasmic reticulum membrane | diglyceride (1-18:0, 2-18:1) + CDP-ethanolamine → H+ + CMP + phosphatidylethanolamine (1-18:0, 2-18:1) | endoplasmic reticulum membrane | - | RHTO_06571 | -
t_0354: PE (1-18:0, 2-18:1) diacylglycerol (1-16:0, 2-18:1) acyltransferase, endoplasmic reticulum membrane | diglyceride (1-16:0, 2-18:1) + phosphatidylethanolamine (1-18:0, 2-18:1) → triglyceride (1-16:0, 2-18:1, 3-18:1) + 1-acylglycerophosphoethanolamine (18:0) | endoplasmic reticulum membrane | - | RHTO_01945 | -
t_0361_reverse | triglyceride (1-18:0, 2-18:1, 3-18:2) + 1-acylglycerophosphoethanolamine (18:0) → phosphatidylethanolamine (1-18:0, 2-18:2) + diglyceride (1-18:0, 2-18:1) | endoplasmic reticulum membrane | - | RHTO_01945 | -
t_0361: PE (1-18:0, 2-18:2) diacylglycerol (1-18:0, 2-18:1) acyltransferase, endoplasmic reticulum membrane | phosphatidylethanolamine (1-18:0, 2-18:2) + diglyceride (1-18:0, 2-18:1) → triglyceride (1-18:0, 2-18:1, 3-18:2) + 1-acylglycerophosphoethanolamine (18:0) | endoplasmic reticulum membrane | - | RHTO_01945 | -
t_0325_reverse | triglyceride (1-18:0, 2-18:1, 3-18:2) + 1-acylglycerophosphocholine (18:0) → phosphatidylcholine (1-18:0, 2-18:2) + diglyceride (1-18:0, 2-18:1) | endoplasmic reticulum membrane | - | RHTO_01945 | -
t_0325: PC (1-18:0, 2-18:2) diacylglycerol (1-18:0, 2-18:1) acyltransferase, endoplasmic reticulum membrane | phosphatidylcholine (1-18:0, 2-18:2) + diglyceride (1-18:0, 2-18:1) → triglyceride (1-18:0, 2-18:1, 3-18:2) + 1-acylglycerophosphocholine (18:0) | endoplasmic reticulum membrane | - | RHTO_01945 | -
t_0326_reverse | triglyceride (1-18:0, 2-18:1, 3-18:3) + 1-acylglycerophosphocholine (18:0) → phosphatidylcholine (1-18:0, 2-18:3) + diglyceride (1-18:0, 2-18:1) | endoplasmic reticulum membrane | - | RHTO_01945 | -
t_0326: PC (1-18:0, 2-18:3) diacylglycerol (1-18:0, 2-18:1) acyltransferase, endoplasmic reticulum membrane | phosphatidylcholine (1-18:0, 2-18:3) + diglyceride (1-18:0, 2-18:1) → triglyceride (1-18:0, 2-18:1, 3-18:3) + 1-acylglycerophosphocholine (18:0) | endoplasmic reticulum membrane | - | RHTO_01945 | -
t_0362_reverse | triglyceride (1-18:0, 2-18:1, 3-18:3) + 1-acylglycerophosphoethanolamine (18:0) → phosphatidylethanolamine (1-18:0, 2-18:3) + diglyceride (1-18:0, 2-18:1) | endoplasmic reticulum membrane | - | RHTO_01945 | -
t_0362: PE (1-18:0, 2-18:3) diacylglycerol (1-18:0, 2-18:1) acyltransferase, endoplasmic reticulum membrane | phosphatidylethanolamine (1-18:0, 2-18:3) + diglyceride (1-18:0, 2-18:1) → triglyceride (1-18:0, 2-18:1, 3-18:3) + 1-acylglycerophosphoethanolamine (18:0) | endoplasmic reticulum membrane | - | RHTO_01945 | -
t_0363_reverse | triglyceride (1-18:0, 2-18:2, 3-18:2) + 1-acylglycerophosphoethanolamine (18:0) → diglyceride (1-18:0, 2-18:2) + phosphatidylethanolamine (1-18:0, 2-18:2) | endoplasmic reticulum membrane | - | RHTO_01945 | -
t_0113: cholinephosphotransferase (1-18:0, 2-18:2), endoplasmic reticulum membrane | diglyceride (1-18:0, 2-18:2) + CDP-choline → phosphatidylcholine (1-18:0, 2-18:2) + H+ + CMP | endoplasmic reticulum membrane | - | RHTO_00276 | -
t_0327: PC (1-18:0, 2-18:2) diacylglycerol (1-18:0, 2-18:2) acyltransferase, endoplasmic reticulum membrane | diglyceride (1-18:0, 2-18:2) + phosphatidylcholine (1-18:0, 2-18:2) → triglyceride (1-18:0, 2-18:2, 3-18:2) + 1-acylglycerophosphocholine (18:0) | endoplasmic reticulum membrane | - | RHTO_01945 | -
t_0327_reverse | triglyceride (1-18:0, 2-18:2, 3-18:2) + 1-acylglycerophosphocholine (18:0) → diglyceride (1-18:0, 2-18:2) + phosphatidylcholine (1-18:0, 2-18:2) | endoplasmic reticulum membrane | - | RHTO_01945 | -
t_0167: DAG kinase (1-18:0, 2-18:2), endoplasmic reticulum membrane | diglyceride (1-18:0, 2-18:2) + CTP → phosphatidate (1-18:0, 2-18:2) + H+ + CDP | endoplasmic reticulum membrane | - | RHTO_06970 | -
t_0101: CDP-diacylglycerol synthase (1-18:0, 2-18:2), endoplasmic reticulum membrane | phosphatidate (1-18:0, 2-18:2) + H+ + CTP → CDP-diacylglycerol (1-18:0, 2-18:2) + diphosphate | endoplasmic reticulum membrane | - | RHTO_01718 | -
t_0526: PI synthase (1-18:0, 2-18:2), endoplasmic reticulum membrane | CDP-diacylglycerol (1-18:0, 2-18:2) + myo-inositol → 1-phosphatidyl-1D-myo-inositol (1-18:0, 2-18:2) + H+ + CMP | endoplasmic reticulum membrane | - | RHTO_02741 | -
t_0550: PS synthase (1-18:0, 2-18:2), endoplasmic reticulum membrane | CDP-diacylglycerol (1-18:0, 2-18:2) + L-serine → phosphatidyl-L-serine (1-18:0, 2-18:2) + H+ + CMP | endoplasmic reticulum membrane | - | RHTO_00574 | -
t_0101_reverse | CDP-diacylglycerol (1-18:0, 2-18:2) + diphosphate → phosphatidate (1-18:0, 2-18:2) + H+ + CTP | endoplasmic reticulum membrane | - | RHTO_01718 | -
t_0304: PA phosphatase (1-18:0, 2-18:2), endoplasmic reticulum membrane | phosphatidate (1-18:0, 2-18:2) + H2O → diglyceride (1-18:0, 2-18:2) + phosphate | endoplasmic reticulum membrane | - | RHTO_04894 | -
t_0193: diacylglycerol acyltransferase (1-18:0, 2-18:2, 3-16:0), endoplasmic reticulum membrane | diglyceride (1-18:0, 2-18:2) + palmitoyl-CoA → triglyceride (1-18:0, 2-18:2, 3-16:0) + CoA | endoplasmic reticulum membrane | - | RHTO_00726 or RHTO_01962 | -
t_0194: diacylglycerol acyltransferase (1-18:0, 2-18:2, 3-18:0), endoplasmic reticulum membrane | diglyceride (1-18:0, 2-18:2) + stearoyl-CoA → triglyceride (1-18:0, 2-18:2, 3-18:0) + CoA | endoplasmic reticulum membrane | - | RHTO_00726 or RHTO_01962 | -
t_0195: diacylglycerol acyltransferase (1-18:0, 2-18:2, 3-18:1), endoplasmic reticulum membrane | diglyceride (1-18:0, 2-18:2) + oleoyl-CoA → triglyceride (1-18:0, 2-18:2, 3-18:1) + CoA | endoplasmic reticulum membrane | - | RHTO_00726 or RHTO_01962 | -
t_0223: ethanolaminephosphotransferase (1-18:0, 2-18:2), endoplasmic reticulum membrane | diglyceride (1-18:0, 2-18:2) + CDP-ethanolamine → phosphatidylethanolamine (1-18:0, 2-18:2) + H+ + CMP | endoplasmic reticulum membrane | - | RHTO_06571 | -
t_0363: PE (1-18:0, 2-18:2) diacylglycerol (1-18:0, 2-18:2) acyltransferase, endoplasmic reticulum membrane | diglyceride (1-18:0, 2-18:2) + phosphatidylethanolamine (1-18:0, 2-18:2) → triglyceride (1-18:0, 2-18:2, 3-18:2) + 1-acylglycerophosphoethanolamine (18:0) | endoplasmic reticulum membrane | - | RHTO_01945 | -
t_0364_reverse | triglyceride (1-18:0, 2-18:2, 3-18:3) + 1-acylglycerophosphoethanolamine (18:0) → diglyceride (1-18:0, 2-18:2) + phosphatidylethanolamine (1-18:0, 2-18:3) | endoplasmic reticulum membrane | - | RHTO_01945 | -
t_0328: PC (1-18:0, 2-18:3) diacylglycerol (1-18:0, 2-18:2) acyltransferase, endoplasmic reticulum membrane | diglyceride (1-18:0, 2-18:2) + phosphatidylcholine (1-18:0, 2-18:3) → triglyceride (1-18:0, 2-18:2, 3-18:3) + 1-acylglycerophosphocholine (18:0) | endoplasmic reticulum membrane | - | RHTO_01945 | -
t_0328_reverse | triglyceride (1-18:0, 2-18:2, 3-18:3) + 1-acylglycerophosphocholine (18:0) → diglyceride (1-18:0, 2-18:2) + phosphatidylcholine (1-18:0, 2-18:3) | endoplasmic reticulum membrane | - | RHTO_01945 | -
t_0364: PE (1-18:0, 2-18:3) diacylglycerol (1-18:0, 2-18:2) acyltransferase, endoplasmic reticulum membrane | diglyceride (1-18:0, 2-18:2) + phosphatidylethanolamine (1-18:0, 2-18:3) → triglyceride (1-18:0, 2-18:2, 3-18:3) + 1-acylglycerophosphoethanolamine (18:0) | endoplasmic reticulum membrane | - | RHTO_01945 | -
t_0365_reverse | triglyceride (1-18:0, 2-18:3, 3-18:3) + 1-acylglycerophosphoethanolamine (18:0) → diglyceride (1-18:0, 2-18:3) + phosphatidylethanolamine (1-18:0, 2-18:3) | endoplasmic reticulum membrane | - | RHTO_01945 | -
t_0114: cholinephosphotransferase (1-18:0, 2-18:3), endoplasmic reticulum membrane | diglyceride (1-18:0, 2-18:3) + CDP-choline → phosphatidylcholine (1-18:0, 2-18:3) + H+ + CMP | endoplasmic reticulum membrane | - | RHTO_00276 | -
t_0329: PC (1-18:0, 2-18:3) diacylglycerol (1-18:0, 2-18:3) acyltransferase, endoplasmic reticulum membrane | diglyceride (1-18:0, 2-18:3) + phosphatidylcholine (1-18:0, 2-18:3) → triglyceride (1-18:0, 2-18:3, 3-18:3) + 1-acylglycerophosphocholine (18:0) | endoplasmic reticulum membrane | - | RHTO_01945 | -
t_0329_reverse | triglyceride (1-18:0, 2-18:3, 3-18:3) + 1-acylglycerophosphocholine (18:0) → diglyceride (1-18:0, 2-18:3) + phosphatidylcholine (1-18:0, 2-18:3) | endoplasmic reticulum membrane | - | RHTO_01945 | -
t_0168: DAG kinase (1-18:0, 2-18:3), endoplasmic reticulum membrane | diglyceride (1-18:0, 2-18:3) + CTP → phosphatidate (1-18:0, 2-18:3) + H+ + CDP | endoplasmic reticulum membrane | - | RHTO_06970 | -
t_0102: CDP-diacylglycerol synthase (1-18:0, 2-18:3), endoplasmic reticulum membrane | phosphatidate (1-18:0, 2-18:3) + H+ + CTP → CDP-diacylglycerol (1-18:0, 2-18:3) + diphosphate | endoplasmic reticulum membrane | - | RHTO_01718 | -
t_0527: PI synthase (1-18:0, 2-18:3), endoplasmic reticulum membrane | CDP-diacylglycerol (1-18:0, 2-18:3) + myo-inositol → 1-phosphatidyl-1D-myo-inositol (1-18:0, 2-18:3) + H+ + CMP | endoplasmic reticulum membrane | - | RHTO_02741 | -
t_0551: PS synthase (1-18:0, 2-18:3), endoplasmic reticulum membrane | CDP-diacylglycerol (1-18:0, 2-18:3) + L-serine → phosphatidyl-L-serine (1-18:0, 2-18:3) + H+ + CMP | endoplasmic reticulum membrane | - | RHTO_00574 | -
t_0102_reverse | CDP-diacylglycerol (1-18:0, 2-18:3) + diphosphate → phosphatidate (1-18:0, 2-18:3) + H+ + CTP | endoplasmic reticulum membrane | - | RHTO_01718 | -
t_0305: PA phosphatase (1-18:0, 2-18:3), endoplasmic reticulum membrane | phosphatidate (1-18:0, 2-18:3) + H2O → diglyceride (1-18:0, 2-18:3) + phosphate | endoplasmic reticulum membrane | - | RHTO_04894 | -
t_0196: diacylglycerol acyltransferase (1-18:0, 2-18:3, 3-16:0), endoplasmic reticulum membrane | diglyceride (1-18:0, 2-18:3) + palmitoyl-CoA → triglyceride (1-18:0, 2-18:3, 3-16:0) + CoA | endoplasmic reticulum membrane | - | RHTO_00726 or RHTO_01962 | -
t_0197: diacylglycerol acyltransferase (1-18:0, 2-18:3, 3-18:0), endoplasmic reticulum membrane | diglyceride (1-18:0, 2-18:3) + stearoyl-CoA → triglyceride (1-18:0, 2-18:3, 3-18:0) + CoA | endoplasmic reticulum membrane | - | RHTO_00726 or RHTO_01962 | -
t_0198: diacylglycerol acyltransferase (1-18:0, 2-18:3, 3-18:1), endoplasmic reticulum membrane | diglyceride (1-18:0, 2-18:3) + oleoyl-CoA → triglyceride (1-18:0, 2-18:3, 3-18:1) + CoA | endoplasmic reticulum membrane | - | RHTO_00726 or RHTO_01962 | -
t_0224: ethanolaminephosphotransferase (1-18:0, 2-18:3), endoplasmic reticulum membrane | diglyceride (1-18:0, 2-18:3) + CDP-ethanolamine → phosphatidylethanolamine (1-18:0, 2-18:3) + H+ + CMP | endoplasmic reticulum membrane | - | RHTO_06571 | -
t_0365: PE (1-18:0, 2-18:3) diacylglycerol (1-18:0, 2-18:3) acyltransferase, endoplasmic reticulum membrane | diglyceride (1-18:0, 2-18:3) + phosphatidylethanolamine (1-18:0, 2-18:3) → triglyceride (1-18:0, 2-18:3, 3-18:3) + 1-acylglycerophosphoethanolamine (18:0) | endoplasmic reticulum membrane | - | RHTO_01945 | -
t_0371: PE methyltransferase (1-18:0, 2-18:3), endoplasmic reticulum membrane | phosphatidylethanolamine (1-18:0, 2-18:3) + S-adenosyl-L-methionine → phosphatidyl-N-methylethanolamine (1-18:0, 2-18:3) + H+ + S-adenosyl-L-homocysteine | endoplasmic reticulum membrane | - | RHTO_03783 | -
t_0443: phosphatidyl-N-methylethanolamine methyltransferase (1-18:0, 2-18:3), endoplasmic reticulum membrane | phosphatidyl-N-methylethanolamine (1-18:0, 2-18:3) + S-adenosyl-L-methionine → phosphatidyl-N,N-dimethylethanolamine (1-18:0, 2-18:3) + H+ + S-adenosyl-L-homocysteine | endoplasmic reticulum membrane | - | RHTO_03783 | -
t_0437: phosphatidyl-N,N-dimethylethanolamine methyltransferase (1-18:0, 2-18:3), endoplasmic reticulum membrane | phosphatidyl-N,N-dimethylethanolamine (1-18:0, 2-18:3) + S-adenosyl-L-methionine → phosphatidylcholine (1-18:0, 2-18:3) + H+ + S-adenosyl-L-homocysteine | endoplasmic reticulum membrane | - | RHTO_03783 | -
t_0335: PC phospholipase B (1-18:0, 2-18:3), endoplasmic reticulum membrane | phosphatidylcholine (1-18:0, 2-18:3) + H2O → linolenate + H+ + 1-acylglycerophosphocholine (18:0) | endoplasmic reticulum membrane | - | RHTO_01001 | -
t_0370: PE methyltransferase (1-18:0, 2-18:2), endoplasmic reticulum membrane | phosphatidylethanolamine (1-18:0, 2-18:2) + S-adenosyl-L-methionine → phosphatidyl-N-methylethanolamine (1-18:0, 2-18:2) + H+ + S-adenosyl-L-homocysteine | endoplasmic reticulum membrane | - | RHTO_03783 | -
t_0442: phosphatidyl-N-methylethanolamine methyltransferase (1-18:0, 2-18:2), endoplasmic reticulum membrane | phosphatidyl-N-methylethanolamine (1-18:0, 2-18:2) + S-adenosyl-L-methionine → phosphatidyl-N,N-dimethylethanolamine (1-18:0, 2-18:2) + H+ + S-adenosyl-L-homocysteine | endoplasmic reticulum membrane | - | RHTO_03783 | -
t_0436: phosphatidyl-N,N-dimethylethanolamine methyltransferase (1-18:0, 2-18:2), endoplasmic reticulum membrane | phosphatidyl-N,N-dimethylethanolamine (1-18:0, 2-18:2) + S-adenosyl-L-methionine → phosphatidylcholine (1-18:0, 2-18:2) + H+ + S-adenosyl-L-homocysteine | endoplasmic reticulum membrane | - | RHTO_03783 | -
t_0334: PC phospholipase B (1-18:0, 2-18:2), endoplasmic reticulum membrane | phosphatidylcholine (1-18:0, 2-18:2) + H2O → linoleate + H+ + 1-acylglycerophosphocholine (18:0) | endoplasmic reticulum membrane | - | RHTO_01001 | -
t_0360: PE (1-18:0, 2-18:1) diacylglycerol (1-18:0, 2-18:1) acyltransferase, endoplasmic reticulum membrane | diglyceride (1-18:0, 2-18:1) + phosphatidylethanolamine (1-18:0, 2-18:1) → triglyceride (1-18:0, 2-18:1, 3-18:1) + 1-acylglycerophosphoethanolamine (18:0) | endoplasmic reticulum membrane | - | RHTO_01945 | -
t_0369: PE methyltransferase (1-18:0, 2-18:1), endoplasmic reticulum membrane | S-adenosyl-L-methionine + phosphatidylethanolamine (1-18:0, 2-18:1) → H+ + S-adenosyl-L-homocysteine + phosphatidyl-N-methylethanolamine (1-18:0, 2-18:1) | endoplasmic reticulum membrane | - | RHTO_03783 | -
t_0441: phosphatidyl-N-methylethanolamine methyltransferase (1-18:0, 2-18:1), endoplasmic reticulum membrane | S-adenosyl-L-methionine + phosphatidyl-N-methylethanolamine (1-18:0, 2-18:1) → H+ + S-adenosyl-L-homocysteine + phosphatidyl-N,N-dimethylethanolamine (1-18:0, 2-18:1) | endoplasmic reticulum membrane | - | RHTO_03783 | -
t_0435: phosphatidyl-N,N-dimethylethanolamine methyltransferase (1-18:0, 2-18:1), endoplasmic reticulum membrane | S-adenosyl-L-methionine + phosphatidyl-N,N-dimethylethanolamine (1-18:0, 2-18:1) → H+ + S-adenosyl-L-homocysteine + phosphatidylcholine (1-18:0, 2-18:1) | endoplasmic reticulum membrane | - | RHTO_03783 | -
t_0333: PC phospholipase B (1-18:0, 2-18:1), endoplasmic reticulum membrane | H2O + phosphatidylcholine (1-18:0, 2-18:1) → H+ + oleate + 1-acylglycerophosphocholine (18:0) | endoplasmic reticulum membrane | - | RHTO_01001 | -
t_0368: PE methyltransferase (1-16:0, 2-18:3), endoplasmic reticulum membrane | phosphatidylethanolamine (1-16:0, 2-18:3) + S-adenosyl-L-methionine → phosphatidyl-N-methylethanolamine (1-16:0, 2-18:3) + H+ + S-adenosyl-L-homocysteine | endoplasmic reticulum membrane | - | RHTO_03783 | -
t_0440: phosphatidyl-N-methylethanolamine methyltransferase (1-16:0, 2-18:3), endoplasmic reticulum membrane | phosphatidyl-N-methylethanolamine (1-16:0, 2-18:3) + S-adenosyl-L-methionine → phosphatidyl-N,N-dimethylethanolamine (1-16:0, 2-18:3) + H+ + S-adenosyl-L-homocysteine | endoplasmic reticulum membrane | - | RHTO_03783 | -
t_0434: phosphatidyl-N,N-dimethylethanolamine methyltransferase (1-16:0, 2-18:3), endoplasmic reticulum membrane | phosphatidyl-N,N-dimethylethanolamine (1-16:0, 2-18:3) + S-adenosyl-L-methionine → phosphatidylcholine (1-16:0, 2-18:3) + H+ + S-adenosyl-L-homocysteine | endoplasmic reticulum membrane | - | RHTO_03783 | -
t_0332: PC phospholipase B (1-16:0, 2-18:3), endoplasmic reticulum membrane | phosphatidylcholine (1-16:0, 2-18:3) + H2O → linolenate + H+ + 1-acylglycerophosphocholine (16:0) | endoplasmic reticulum membrane | - | RHTO_01001 | -
t_0367: PE methyltransferase (1-16:0, 2-18:2), endoplasmic reticulum membrane | phosphatidylethanolamine (1-16:0, 2-18:2) + S-adenosyl-L-methionine → phosphatidyl-N-methylethanolamine (1-16:0, 2-18:2) + H+ + S-adenosyl-L-homocysteine | endoplasmic reticulum membrane | - | RHTO_03783 | -
t_0439: phosphatidyl-N-methylethanolamine methyltransferase (1-16:0, 2-18:2), endoplasmic reticulum membrane | phosphatidyl-N-methylethanolamine (1-16:0, 2-18:2) + S-adenosyl-L-methionine → phosphatidyl-N,N-dimethylethanolamine (1-16:0, 2-18:2) + H+ + S-adenosyl-L-homocysteine | endoplasmic reticulum membrane | - | RHTO_03783 | -
t_0433: phosphatidyl-N,N-dimethylethanolamine methyltransferase (1-16:0, 2-18:2), endoplasmic reticulum membrane | phosphatidyl-N,N-dimethylethanolamine (1-16:0, 2-18:2) + S-adenosyl-L-methionine → phosphatidylcholine (1-16:0, 2-18:2) + H+ + S-adenosyl-L-homocysteine | endoplasmic reticulum membrane | - | RHTO_03783 | -
t_0366: PE methyltransferase (1-16:0, 2-18:1), endoplasmic reticulum membrane | S-adenosyl-L-methionine + phosphatidylethanolamine (1-16:0, 2-18:1) → H+ + S-adenosyl-L-homocysteine + phosphatidyl-N-methylethanolamine (1-16:0, 2-18:1) | endoplasmic reticulum membrane | - | RHTO_03783 | -
t_0438: phosphatidyl-N-methylethanolamine methyltransferase (1-16:0, 2-18:1), endoplasmic reticulum membrane | S-adenosyl-L-methionine + phosphatidyl-N-methylethanolamine (1-16:0, 2-18:1) → H+ + S-adenosyl-L-homocysteine + phosphatidyl-N,N-dimethylethanolamine (1-16:0, 2-18:1) | endoplasmic reticulum membrane | - | RHTO_03783 | -
t_0432: phosphatidyl-N,N-dimethylethanolamine methyltransferase (1-16:0, 2-18:1), endoplasmic reticulum membrane | S-adenosyl-L-methionine + phosphatidyl-N,N-dimethylethanolamine (1-16:0, 2-18:1) → H+ + S-adenosyl-L-homocysteine + phosphatidylcholine (1-16:0, 2-18:1) | endoplasmic reticulum membrane | - | RHTO_03783 | -
t_0330: PC phospholipase B (1-16:0, 2-18:1), endoplasmic reticulum membrane | H2O + phosphatidylcholine (1-16:0, 2-18:1) → H+ + oleate + 1-acylglycerophosphocholine (16:0) | endoplasmic reticulum membrane | - | RHTO_01001 | -
t_0086: 1-acyl-sn-glycerol-3-phosphate acyltransferase (1-18:0, 2-18:1), endoplasmic reticulum membrane | oleoyl-CoA + 1-acyl-sn-glycerol 3-phosphate (18:0) → CoA + phosphatidate (1-18:0, 2-18:1) | endoplasmic reticulum membrane | - | RHTO_05332 or RHTO_06718 | -
r_0127_reverse | CoA + ergosteryl oleate → oleoyl-CoA + ergosterol | endoplasmic reticulum membrane | - | RHTO_00726 | -
r_0128_reverse | CoA + fecosteryl oleate → oleoyl-CoA + fecosterol | endoplasmic reticulum membrane | - | RHTO_00726 | -
r_0129_reverse | CoA + lanosteryl oleate → oleoyl-CoA + lanosterol | endoplasmic reticulum membrane | - | RHTO_00726 | -
r_0130_reverse | CoA + zymosteryl oleate → oleoyl-CoA + zymosterol | endoplasmic reticulum membrane | - | RHTO_00726 | -
r_0131_reverse | CoA + episteryl palmitoleate → palmitoleoyl-CoA(4-) + episterol | endoplasmic reticulum membrane | - | RHTO_00726 | -
r_0132_reverse | CoA + ergosteryl palmitoleate → palmitoleoyl-CoA(4-) + ergosterol | endoplasmic reticulum membrane | - | RHTO_00726 | -
r_0133_reverse | CoA + fecosteryl palmitoleate → palmitoleoyl-CoA(4-) + fecosterol | endoplasmic reticulum membrane | - | RHTO_00726 | -
r_0134_reverse | CoA + lanosteryl palmitoleate → palmitoleoyl-CoA(4-) + lanosterol | endoplasmic reticulum membrane | - | RHTO_00726 | -
r_0135_reverse | CoA + zymosteryl palmitoleate → palmitoleoyl-CoA(4-) + zymosterol | endoplasmic reticulum membrane | - | RHTO_00726 | -
r_0137_reverse | 6-(alpha-D-glucosaminyl)-O-acyl-1-phosphatidyl-1D-myo-inositol + CoA → 6-(alpha-D-glucosaminyl)-1-phosphatidyl-1D-myo-inositol + palmitoyl-CoA | endoplasmic reticulum | - | RHTO_01266 | -
r_0518_reverse | 6-(alpha-D-glucosaminyl)-1-phosphatidyl-1D-myo-inositol + acetate + H+ → 6-(N-acetyl-alpha-D-glucosaminyl)-1-phosphatidyl-1D-myo-inositol + H2O | endoplasmic reticulum | - | RHTO_07749 | -
r_0146_reverse | 7,8-diaminononanoate + S-adenosyl-4-methylthio-2-oxobutanoate → 8-amino-7-oxononanoate + S-adenosyl-L-methionine | cytoplasm | - | RHTO_02358 | -
r_0150_reverse | ADP + GDP → AMP + GTP | mitochondrion | - | RHTO_02749 | -
r_0189_reverse | urea + ureidoglycolic acid → allantoate + H2O | cytoplasm | - | RHTO_08154 | -
r_0190_reverse | allantoate + H+ → allantoin + H2O | cytoplasm | - | RHTO_00639 | -
r_0204_reverse | 2 ADP + 2 H+ → H2O + P(1),P(4)-bis(5'-adenosyl) tetraphosphate | cytoplasm | - | RHTO_07257 | -
r_0218_reverse | L-glutamate + oxaloacetate → 2-oxoglutarate + L-aspartate | peroxisome | - | RHTO_00425 | -
r_0229_reverse | biotin + 2 H+ → dethiobiotin + polysulphur | cytoplasm | - | RHTO_00205 | -
r_0280_reverse | isocitrate → cis-aconitate + H2O | mitochondrion | - | RHTO_00539 or RHTO_08030 | -
r_0302_reverse | cis-aconitate + H2O → citrate | mitochondrion | - | RHTO_00539 or RHTO_08030 | -
r_0295_reverse | diphosphate + octadecaprenyl diphosphate → heptadecaprenyl diphosphate + isopentenyl diphosphate | lipid particle | - | RHTO_05050 | -
r_0294_reverse | diphosphate + heptadecaprenyl diphosphate → hexadecaprenyl diphosphate + isopentenyl diphosphate | lipid particle | - | RHTO_05050 | -
r_0319_reverse | dehydro-D-arabinono-1,4-lactone + hydrogen peroxide → D-arabinono-1,4-lactone + oxygen | cytoplasm | - | RHTO_01742 | -
r_0326_reverse | ammonium + dUMP → dCMP + H+ + H2O | cytoplasm | - | RHTO_00239 | -
r_4050: DNA pseudoreaction | 0.0023 dAMP + 0.0037 dCMP + 0.0037 dGMP + 0.0023 dTMP → DNA | cytoplasm | - | - | -
r_0330_reverse | ADP + dGDP → ATP + dGMP | cytoplasm | - | RHTO_00759 | -
r_0349_reverse | H+ + N-carbamoyl-L-aspartate → (S)-dihydroorotate + H2O | cytoplasm | - | RHTO_04690 | -
r_0356_reverse | 2,3-bisphospho-D-glyceric acid + H+ → 1,3-bisphospho-D-glycerate | cytoplasm | - | RHTO_07773 | -
r_0486_reverse | 1,3-bisphospho-D-glycerate + H+ + NADH → glyceraldehyde 3-phosphate + NAD + phosphate | cytoplasm | - | RHTO0S_19e00408g or RHTO_01292 or RHTO_03746 | -
r_0450_reverse | dihydroxyacetone phosphate + glyceraldehyde 3-phosphate → D-fructose 1,6-bisphosphate | cytoplasm | - | RHTO_03043 | -
r_1049_reverse | glyceraldehyde 3-phosphate + sedoheptulose 7-phosphate → D-xylulose 5-phosphate + ribose-5-phosphate | cytoplasm | - | RHTO_03248 or RHTO_03251 | -
r_0984_reverse | D-xylulose 5-phosphate → D-ribulose 5-phosphate | cytoplasm | - | RHTO_05984 | -
r_0907_reverse | ribose-5-phosphate → alpha-D-ribose 1-phosphate(2-) | cytoplasm | - | RHTO_01766 or RHTO_07820 | -
r_0949_reverse | alpha-D-ribose 1-phosphate(2-) + guanine → guanosine + phosphate | cytoplasm | - | RHTO_05997 | -
r_0951_reverse | alpha-D-ribose 1-phosphate(2-) + hypoxanthine → inosine + phosphate | cytoplasm | - | RHTO_05997 | -
y200010_reverse | alpha-D-ribose 1-phosphate(2-) + H+ + nicotinate → nicotinate D-ribonucleoside + phosphate | cytoplasm | - | RHTO_05997 | -
r_0982_reverse | ribose-5-phosphate → D-ribulose 5-phosphate | cytoplasm | - | RHTO_06311 | -
r_1050_reverse | D-fructose 6-phosphate + glyceraldehyde 3-phosphate → D-erythrose 4-phosphate + D-xylulose 5-phosphate | cytoplasm | - | RHTO_03248 or RHTO_03251 | -
r_0990_reverse | D-erythrose 4-phosphate + dihydroxyacetone phosphate → sedoheptulose 1,7-bisphosphate | cytoplasm | - | RHTO_03043 | -
r_1048_reverse | D-erythrose 4-phosphate + D-fructose 6-phosphate → glyceraldehyde 3-phosphate + sedoheptulose 7-phosphate | cytoplasm | - | RHTO_06955 | -
r_1054_reverse | glyceraldehyde 3-phosphate → dihydroxyacetone phosphate | cytoplasm | - | RHTO_01329 | -
r_0322_reverse | D-glyceraldehyde + dihydroxyacetone phosphate → D-fructose 1-phosphate | cytoplasm | - | RHTO_03043 | -
r_0366_reverse | H2O + phosphoenolpyruvate → 2-phospho-D-glyceric acid | cytoplasm | - | RHTO_00323 | -
r_0893_reverse | 2-phospho-D-glyceric acid → 3-phosphonato-D-glycerate(3-) | cytoplasm | - | RHTO_04793 or RHTO_07535 or RHTO_07773 | -
r_0892_reverse | 3-phosphonato-D-glycerate(3-) + ATP → 1,3-bisphospho-D-glycerate + ADP | cytoplasm | - | RHTO0S_30e00254g or RHTO_00033 | -
r_0447_reverse | 10-formyl-THF + ADP + phosphate → ATP + formate + THF | mitochondrion | - | RHTO_02988 | -
r_0455_reverse | FAD + succinate → FADH2 + fumarate | cytoplasm | - | RHTO_01560 | -
r_0152_reverse | AMP + fumarate → adenylo-succinate | cytoplasm | - | RHTO_00111 | -
r_0207_reverse | fumarate + L-arginine → (N(omega)-L-arginino)succinic acid | cytoplasm | - | RHTO_00558 | -
r_0208_reverse | (N(omega)-L-arginino)succinic acid + AMP + diphosphate + H+ → ATP + L-aspartate + L-citrulline | cytoplasm | - | RHTO_05147 | -
r_0467_reverse | D-fructose 6-phosphate → D-glucose 6-phosphate | cytoplasm | - | RHTO_04058 | -
r_0483_reverse | glutathione disulfide + 2 H2O → 2 glutathione + hydrogen peroxide | cytoplasm | - | RHTO_00225 or RHTO_07569 | -
r_4188: Glutathione-specific gamma-glutamylcyclotransferase (Gamma-GCG) (EC 4.3.2.-) | glutathione → L-cysteinylglycine + 5-oxo-L-proline | cytoplasm | 4.3.2.- | RHTO_01306 | -
r_4260_reverse | 2-oxoglutarate + L-cysteinylglycine → H2O + N-(4-oxoglutarate)-L-cysteinylglycine | cytoplasm | - | RHTO_04812 | -
r_4260: Deaminated glutathione amidase (dGSH amidase) (EC 3.5.1.-) (Nitrilase homolog 1) | H2O + N-(4-oxoglutarate)-L-cysteinylglycine → 2-oxoglutarate + L-cysteinylglycine | cytoplasm | 3.5.1.- | RHTO_04812 | -
r_0018_reverse | 2-oxoglutarate + L-2-aminoadipate → 2-oxoadipic acid + L-glutamate | cytoplasm | - | RHTO_07353 | -
r_0216_reverse | L-glutamate + oxaloacetate → 2-oxoglutarate + L-aspartate | cytoplasm | - | RHTO_00425 | -
r_1063_reverse | 2-oxoglutarate + L-tyrosine → 3-(4-hydroxyphenyl)pyruvate + L-glutamate | cytoplasm | - | RHTO_00143 or RHTO_07034 | -
r_0663_reverse | (S)-3-methyl-2-oxopentanoate + L-glutamate → 2-oxoglutarate + L-isoleucine | cytoplasm | - | RHTO_05760 | -
r_4336_reverse | 2-oxoglutarate + ammonium → H2O + 2-Oxoglutaramate | cytoplasm | - | RHTO_07050 | -
r_0699_reverse | 4-methyl-2-oxopentanoate + L-glutamate → 2-oxoglutarate + L-leucine | cytoplasm | - | RHTO_05760 | -
r_0851_reverse | keto-phenylpyruvate + L-glutamate → 2-oxoglutarate + L-phenylalanine | cytoplasm | - | RHTO_00143 or RHTO_07034 | -
r_1087_reverse | 3-methyl-2-oxobutanoate + L-glutamate → 2-oxoglutarate + L-valine | cytoplasm | - | RHTO_05760 | -
r_4211_reverse | H+ + 3 H2O + L-glutamate + phosphate + pyridoxal 5'-phosphate → glyceraldehyde 3-phosphate + L-glutamine + aldehydo-D-ribose 5-phosphate | cytoplasm | - | RHTO_04320 | -
r_4212_reverse | H+ + 3 H2O + L-glutamate + phosphate + pyridoxal 5'-phosphate → D-ribulose 5-phosphate + glyceraldehyde 3-phosphate + L-glutamine | cytoplasm | - | RHTO_04321 | -
r_4226_reverse | L-glutamate + pyruvate → 2-oxoglutarate + L-alanine | cytoplasm | - | RHTO_04103 | -
r_2112_reverse | L-alanine + kynurenic acid → L-kynurenine + pyruvate | cytoplasm | - | RHTO_07353 | -
r_2119_reverse | L-tyrosine + pyruvate → 3-(4-hydroxyphenyl)pyruvate + L-alanine | cytoplasm | - | RHTO_07034 | -
r_2117_reverse | keto-phenylpyruvate + L-alanine → L-phenylalanine + pyruvate | cytoplasm | - | RHTO_07034 | -
r_4184_reverse | 2 pyruvate → 4-hydroxy-4-methyl-2-oxoglutarate | cytoplasm | - | RHTO_03212 | -
y300065_reverse | hydroxypyruvate + L-alanine → L-serine + pyruvate | cytoplasm | - | RHTO_05191 | -
y300063_reverse | L-cysteinylglycine + L-glutamate → glutathione + H2O | cytoplasm | - | RHTO_06762 | -
r_0987_reverse | formate + glutathione + H+ → H2O + S-formylglutathione | cytoplasm | - | RHTO_04109 | -
r_0484_reverse | glutathione disulfide + 2 H2O → 2 glutathione + hydrogen peroxide | mitochondrion | - | RHTO_04201 | -
r_0523_reverse | 6-[6-(2-aminoethylphosphoryl)-alpha-mannosyl-(1->6)-2-(2-aminoethylphosphoryl)-alpha-mannosyl-(1->6)-alpha-2-(2-aminoethylphosphoryl)mannosyl-(1->4)-alpha-glucosaminyl]-O-acyl-1-phosphatidyl-1D-myo-inositol + diglyceride backbone → 6-O-{alpha-D-mannosyl-(1->2)-alpha-D-mannosyl-(1->6)-2-O-[(2-aminoethyl)phosphoryl]-alpha-D-mannosyl-(1->4)-alpha-D-glucosaminyl}-O-acyl-1-phosphatidyl-1D-myo-inositol + phosphatidylethanolamine backbone | endoplasmic reticulum | - | RHTO_04838 | -
r_0529_reverse | dADP + GDP → dATP + GMP | cytoplasm | - | RHTO_00759 | -
r_4266: Inosine triphosphate pyrophosphatase (ITPase) (Inosine triphosphatase) (EC 3.6.1.9) (Hydroxylaminopurine sensitivity protein 1) (Non-canonical purine NTP pyrophosphatase) (Non-standard purine NTP pyrophosphatase) (Nucleoside-triphosphate diphosphatase) (Nucleoside-triphosphate pyrophosphatase) (NTPase) | dATP + H2O → dAMP + diphosphate + H+ | cytoplasm | 3.6.1.9 | RHTO_07202 | -
r_4049: RNA pseudoreaction | 0.0342 AMP + 0.0613 CMP + 0.0523 GMP + 0.0324 UMP → RNA | cytoplasm | - | - | -
r_0542_reverse | homoisocitrate → but-1-ene-1,2,4-tricarboxylic acid + H2O | mitochondrion | - | RHTO_00539 or RHTO_05318 or RHTO_08030 | -
r_0027_reverse | but-1-ene-1,2,4-tricarboxylic acid + H2O → homocitrate | mitochondrion | - | RHTO_05318 | -
r_0570_reverse | H2O + IMP → phosphoribosyl-formamido-carboxamide | cytoplasm | - | RHTO_04819 | -
r_0664_reverse | (S)-3-methyl-2-oxopentanoate + L-glutamate → 2-oxoglutarate + L-isoleucine | mitochondrion | - | RHTO_08045 | -
r_4261_reverse | 2-oxoglutarate + L-cysteinylglycine → H2O + N-(4-oxoglutarate)-L-cysteinylglycine | mitochondrion | - | RHTO_04812 | -
r_4261: Deaminated glutathione amidase (dGSH amidase) (EC 3.5.1.-) (Nitrilase homolog 1) | H2O + N-(4-oxoglutarate)-L-cysteinylglycine → 2-oxoglutarate + L-cysteinylglycine | mitochondrion | 3.5.1.- | RHTO_04812 | -
r_0667_reverse | prenyl diphosphate(3-) → isopentenyl diphosphate | cytoplasm | - | RHTO_05138 | -
r_0668_reverse | ADP + itaconyl-CoA + phosphate → ATP + CoA + itaconate | mitochondrion | - | RHTO_05264 and RHTO_01205 | -
r_0672_reverse | erythro-4-hydroxy-L-glutamic acid + H+ + NADH → 1-pyrroline-3-hydroxy-5-carboxylic acid + 2 H2O + NAD | mitochondrion | - | RHTO_07378 | -
r_0673_reverse | erythro-4-hydroxy-L-glutamic acid + 2 H+ + NADH → H2O + L-4-hydroxyglutamic semialdehyde + NAD | mitochondrion | - | RHTO_07378 | -
r_0674_reverse | L-glutamate + pyruvate → 2-oxoglutarate + L-alanine | mitochondrion | - | RHTO_04103 | -
r_4173_reverse | L-alanine + (sulfur carrier)-SH → (sulfur carrier)-H + L-cysteine | mitochondrion | - | RHTO_01735 | -
r_4173: L-cysteine:sulfur-acceptor sulfurtransferase | (sulfur carrier)-H + L-cysteine → L-alanine + (sulfur carrier)-SH | mitochondrion | 2.8.1.7 | RHTO_01735 | -
r_0676_reverse | H+ + L-2-amino-3-oxobutanoate + NADPH → L-allothreonine + NADP(+) | cytoplasm | - | RHTO_06919 | -
r_0700_reverse | 4-methyl-2-oxopentanoate + L-glutamate → 2-oxoglutarate + L-leucine | mitochondrion | - | RHTO_08045 | -
r_0707_reverse | leukotriene B4 → H2O + leukotriene A4 | cytoplasm | - | RHTO_07641 | -
r_0703: leukotriene A4 hydrolase | H2O + leukotriene A4 → (5S,6S)-di-HETE | cytoplasm | 3.3.2.6 | RHTO_07641 | -
r_0703_reverse | (5S,6S)-di-HETE → H2O + leukotriene A4 | cytoplasm | - | RHTO_07641 | -
r_0705: leukotriene A4 hydrolase | H2O + leukotriene A4 → Delta(6)-trans,Delta(8)-cis-leukotriene B4 | cytoplasm | 3.3.2.6 | RHTO_07641 | -
r_0705_reverse | Delta(6)-trans,Delta(8)-cis-leukotriene B4 → H2O + leukotriene A4 | cytoplasm | - | RHTO_07641 | -
r_0708_reverse | leukotriene B4 → H2O + leukotriene A4 | nucleus | - | RHTO_07641 | -
r_0704: leukotriene A4 hydrolase | H2O + leukotriene A4 → (5S,6S)-di-HETE | nucleus | 3.3.2.6 | RHTO_07641 | -
r_0704_reverse | (5S,6S)-di-HETE → H2O + leukotriene A4 | nucleus | - | RHTO_07641 | -
r_0706: leukotriene A4 hydrolase | H2O + leukotriene A4 → Delta(6)-trans,Delta(8)-cis-leukotriene B4 | nucleus | 3.3.2.6 | RHTO_07641 | -
r_0706_reverse | Delta(6)-trans,Delta(8)-cis-leukotriene B4 → H2O + leukotriene A4 | nucleus | - | RHTO_07641 | -